# Microbial metabolism in diverse environments - Rhizobium leguminosarum bv. trifolii CB782 (part 2 of 2)
KEGG pathway rlu01120
Organism: Rhizobium leguminosarum bv. trifolii CB782 (Prokaryotes > Bacteria > Alphaproteobacteria > Rhizobium)
Derived from the reference map by orthology, which does not show that the pathway is active here.

[Further reactions]
D-Fructose 6-phosphate <=> D-Fructose 1,6-bisphosphate. Diphosphate + D-Fructose 6-phosphate <=> Orthophosphate + D-Fructose 1,6-bisphosphate (R00764, EC 2.7.1.90). Catalysed by diphosphate-dependent phosphofructokinase: RLEG12_24155.
D-Ribose 5-phosphate <=> 5-Phospho-alpha-D-ribose 1-diphosphate. ATP + D-Ribose 5-phosphate <=> AMP + 5-Phospho-alpha-D-ribose 1-diphosphate (R01049, EC 2.7.6.1). Catalysed by ribose-phosphate pyrophosphokinase: RLEG12_25020.
L-Lysine <=> N6-Hydroxy-L-lysine. L-Lysine + Oxygen + NADPH + H+ <=> N6-Hydroxy-L-lysine + NADP+ + H2O (R00448, EC 1.14.13.59). Catalysed by lysine N6-hydroxylase: RLEG12_10340.
N6-Hydroxy-L-lysine <=> N6-Acetyl-N6-hydroxy-L-lysine. Acetyl-CoA + N6-Hydroxy-L-lysine <=> CoA + N6-Acetyl-N6-hydroxy-L-lysine (R03168, EC 2.3.1.102). Catalysed by acetyl CoA:N6-hydroxylysine acetyl transferase: RLEG12_10325.
D-Lysine <=> 6-Amino-2-oxohexanoate. D-Lysine + 2-Oxo acid <=> 6-Amino-2-oxohexanoate + D-Amino acid (R02851, EC 2.6.1.21). Catalysed by D-alanine transaminase: RLEG12_19590.
L-Serine <=> O-Acetyl-L-serine. L-Serine + Acetyl-CoA <=> O-Acetyl-L-serine + CoA (R00586, EC 2.3.1.30). Catalysed by serine O-acetyltransferase: RLEG12_19345, RLEG12_28335.
Hydrogen sulfide + O-Acetyl-L-serine <=> Acetate + L-Cysteine. O-Acetyl-L-serine + Hydrogen sulfide <=> L-Cysteine + Acetate (R00897, EC 2.5.1.47). Catalysed by cysteine synthase: RLEG12_18345, RLEG12_33075.
L-Serine <=> 5,10-Methylenetetrahydromethanopterin. L-Serine + 5,6,7,8-Tetrahydromethanopterin <=> 5,10-Methylenetetrahydromethanopterin + Glycine + H2O (R09099, EC 2.1.2.1). Catalysed by glycine hydroxymethyltransferase: RLEG12_16930.
2-Phospho-D-glycerate <=> 3-Phospho-D-glycerate (R01518, EC 5.4.2.11). Catalysed by 2,3-bisphosphoglycerate-dependent phosphoglycerate mutase: RLEG12_21365, RLEG12_32180.
alpha-D-Glucose 6-phosphate <=> beta-D-Fructose 6-phosphate (R02740, EC 5.3.1.9). Catalysed by glucose-6-phosphate isomerase: RLEG12_11960.
Homogentisate <=> 4-Maleylacetoacetate. Homogentisate + Oxygen <=> 4-Maleylacetoacetate (R02519, EC 1.13.11.5). Catalysed by homogentisate 1,2-dioxygenase: RLEG12_18145.
4-Maleylacetoacetate <=> 4-Fumarylacetoacetate (R03181, EC 5.2.1.2). Catalysed by maleylacetoacetate isomerase: RLEG12_18155, RLEG12_21715.
Benzene-1,2,4-triol <=> 2-Maleylacetate. Benzene-1,2,4-triol + Oxygen <=> 2-Maleylacetate (R03891, EC 1.13.11.37). Catalysed by hydroxyquinol 1,2-dioxygenase: RLEG12_02390.
Benzene-1,2,4-triol <=> 3-Hydroxy-cis,cis-muconate. Benzene-1,2,4-triol + Oxygen <=> 3-Hydroxy-cis,cis-muconate (R04061, EC 1.13.11.37). Catalysed by hydroxyquinol 1,2-dioxygenase: RLEG12_02390.
3-Fumarylpyruvate <=> Fumarate + Pyruvate. 3-Fumarylpyruvate + H2O <=> Fumarate + Pyruvate (R01085, EC 3.7.1.20). Catalysed by fumarylpyruvate hydrolase: RLEG12_23375.
3,4-Dihydroxybenzoate <=> 3-Carboxy-cis,cis-muconate. 3,4-Dihydroxybenzoate + Oxygen <=> 3-Carboxy-cis,cis-muconate (R01631, EC 1.13.11.3). Catalysed by protocatechuate 3,4-dioxygenase, alpha subunit: RLEG12_03495; protocatechuate 3,4-dioxygenase, beta subunit: RLEG12_03490.
Formate <=> CO2. Formate + NAD+ <=> H+ + CO2 + NADH (R00519, EC 1.17.1.9). Catalysed by formate dehydrogenase major subunit: RLEG12_29625; formate dehydrogenase iron-sulfur subunit: RLEG12_29630; formate dehydrogenase subunit delta: RLEG12_29615; formate dehydrogenase subunit gamma: RLEG12_29635.
4-Hydroxybenzoate <=> 3,4-Dihydroxybenzoate. 4-Hydroxybenzoate + Oxygen + NADPH + H+ <=> 3,4-Dihydroxybenzoate + NADP+ + H2O (R01298, EC 1.14.13.2). Catalysed by p-hydroxybenzoate 3-monooxygenase: RLEG12_27385.
2,3-Dihydroxytoluene <=> 2-Hydroxy-6-keto-2,4-heptadienoate. 2,3-Dihydroxytoluene + Oxygen <=> 2-Hydroxy-6-keto-2,4-heptadienoate (R04089, EC 1.13.11.2). Catalysed by catechol 2,3-dioxygenase: RLEG12_15665.
Formaldehyde <=> Formate. Formaldehyde + NAD+ + H2O <=> Formate + NADH + H+ (R00604, EC 1.2.1.46). Catalysed by glutathione-independent formaldehyde dehydrogenase: RLEG12_05380.
Formaldehyde <=> S-(Hydroxymethyl)glutathione. Glutathione + Formaldehyde <=> S-(Hydroxymethyl)glutathione (R06982, EC 4.4.1.22). Catalysed by S-(hydroxymethyl)glutathione synthase: RLEG12_10940.
S-(Hydroxymethyl)glutathione <=> S-Formylglutathione. S-(Hydroxymethyl)glutathione + NAD+ <=> S-Formylglutathione + NADH + H+ (R06983, EC 1.1.1.284). Catalysed by S-(hydroxymethyl)glutathione dehydrogenase / alcohol dehydrogenase: RLEG12_10930, RLEG12_20685.
S-Formylglutathione <=> Formate. S-Formylglutathione + H2O <=> Formate + Glutathione (R00527, EC 3.1.2.12). Catalysed by S-formylglutathione hydrolase: RLEG12_10935.
Methylamine <=> N-Methyl-L-glutamate. Methylamine + L-Glutamate <=> Ammonia + N-Methyl-L-glutamate (R01586, EC 2.1.1.21). Catalysed by methylamine---glutamate N-methyltransferase subunit A: RLEG12_01950; methylamine---glutamate N-methyltransferase subunit B: RLEG12_01955; methylamine---glutamate N-methyltransferase subunit C: RLEG12_01960.
N-Methyl-L-glutamate <=> Formaldehyde. N-Methyl-L-glutamate + Acceptor + H2O <=> L-Glutamate + Formaldehyde + Reduced acceptor (R00609, EC 1.5.99.5). Catalysed by methylglutamate dehydrogenase subunit A: RLEG12_01935; methylglutamate dehydrogenase subunit B: RLEG12_01930; methylglutamate dehydrogenase subunit C: RLEG12_01925; methylglutamate dehydrogenase subunit D: RLEG12_01920.
D-Gluconic acid <=> 6-Phospho-D-gluconate. ATP + D-Gluconic acid <=> ADP + 6-Phospho-D-gluconate (R01737, EC 2.7.1.12). Catalysed by gluconokinase: RLEG12_05510, RLEG12_13380.
2-Dehydro-3-deoxy-D-gluconate <=> (4S)-4,6-Dihydroxy-2,5-dioxohexanoate. 2-Dehydro-3-deoxy-D-gluconate + NAD+ <=> (4S)-4,6-Dihydroxy-2,5-dioxohexanoate + NADH + H+ (R01542, EC 1.1.1.127). Catalysed by 2-dehydro-3-deoxy-D-gluconate 5-dehydrogenase: RLEG12_02105.
L-Aspartate 4-semialdehyde <=> (2S,4S)-4-Hydroxy-2,3,4,5-tetrahydrodipicolinate. L-Aspartate 4-semialdehyde + Pyruvate <=> (2S,4S)-4-Hydroxy-2,3,4,5-tetrahydrodipicolinate + H2O (R10147, EC 4.3.3.7). Catalysed by 4-hydroxy-tetrahydrodipicolinate synthase: RLEG12_04320, RLEG12_04565, RLEG12_07110, RLEG12_09680, RLEG12_10250, RLEG12_10540, RLEG12_16315, RLEG12_23795, RLEG12_29730.
5-Hydroxyectoine <=> (2S,3S)-2-Acetamido-3-hydroxy-4-aminobutyrate. 5-Hydroxyectoine + H2O <=> (2S,3S)-2-Acetamido-3-hydroxy-4-aminobutyrate (R13638, EC 3.5.4.44). Catalysed by ectoine hydrolase: RLEG12_04775.
(2S,3S)-2-Acetamido-3-hydroxy-4-aminobutyrate <=> 4-Amino-L-allothreonine. (2S,3S)-2-Acetamido-3-hydroxy-4-aminobutyrate + H2O <=> 4-Amino-L-allothreonine + Acetate (R13639, EC 3.5.1.125). Catalysed by N2-acetyl-L-2,4-diaminobutanoate deacetylase: RLEG12_04780.
2-Oxohept-3-enedioate <=> 2,4-Dihydroxyhept-2-enedioate. 2-Oxohept-3-enedioate + H2O <=> 2,4-Dihydroxyhept-2-enedioate (R04132, EC 4.2.1.-). Catalysed by 2-oxo-hept-3-ene-1,7-dioate hydratase: RLEG12_21090.
3-Hydroxypimeloyl-CoA <=> 3-Oxopimeloyl-CoA. 3-Hydroxypimeloyl-CoA + NAD+ <=> 3-Oxopimeloyl-CoA + NADH + H+ (R05305, EC 1.1.1.35). Catalysed by 3-hydroxyacyl-CoA dehydrogenase / enoyl-CoA hydratase / 3-hydroxybutyryl-CoA epimerase: RLEG12_12405.
Xanthine <=> Urate. Xanthine + NAD+ + H2O <=> Urate + NADH + H+ (R02103, EC 1.17.1.4). Catalysed by xanthine dehydrogenase small subunit: RLEG12_25575; xanthine dehydrogenase large subunit: RLEG12_25580.
5-Hydroxyisourate <=> 5-Hydroxy-2-oxo-4-ureido-2,5-dihydro-1H-imidazole-5-carboxylate. 5-Hydroxyisourate + H2O <=> 5-Hydroxy-2-oxo-4-ureido-2,5-dihydro-1H-imidazole-5-carboxylate (R06601, EC 3.5.2.17). Catalysed by 5-hydroxyisourate hydrolase: RLEG12_25665.
(S)-Allantoin <=> Allantoate. (S)-Allantoin + H2O <=> Allantoate (R02425, EC 3.5.2.5). Catalysed by allantoinase: RLEG12_33205; allantoinase: RLEG12_25685.
Urea <=> HCO3- + Ammonia. Urea + 2 H2O <=> HCO3- + 2 Ammonia (R13420, EC 3.5.1.5). Catalysed by urease subunit alpha: ureC (RLEG12_26535); urease subunit beta: ureB (RLEG12_26550); urease subunit gamma: ureA (RLEG12_26560).
Ammonia <=> L-Glutamine. ATP + L-Glutamate + Ammonia <=> ADP + Orthophosphate + L-Glutamine (R00253, EC 6.3.1.2). Catalysed by glutamine synthetase: RLEG12_01965, RLEG12_13195, RLEG12_16105, glnA (RLEG12_20005), RLEG12_24280, RLEG12_25450.
(S)-Ureidoglycine <=> (S)-Ureidoglycolate. (S)-Ureidoglycine + H2O <=> (S)-Ureidoglycolate + Ammonia (R05554, EC 3.5.3.26). Catalysed by (S)-ureidoglycine aminohydrolase: RLEG12_02500.
(S)-Allantoin <=> (R)(-)-Allantoin (R03925, EC 5.1.99.3). Catalysed by allantoin racemase: RLEG12_24385.
Urate <=> 5-Hydroxyisourate. Urate + NADH + H+ + Oxygen <=> 5-Hydroxyisourate + NAD+ + H2O (R09514, EC 1.14.13.113). Catalysed by FAD-dependent urate hydroxylase: RLEG12_25940.
Acrylic acid <=> Acrylamide. Acrylic acid + Ammonia <=> Acrylamide + H2O (R05551, EC 3.5.1.4). Catalysed by amidase: RLEG12_06365, RLEG12_06490.
Acrylamide <=> Acrylonitrile. Acrylamide <=> Acrylonitrile + H2O (R05379, EC 4.2.1.84). Catalysed by nitrile hydratase subunit alpha: RLEG12_23755; nitrile hydratase subunit beta: RLEG12_23750.
3'-Phosphoadenylyl sulfate <=> Adenylyl sulfate. 3'-Phosphoadenylyl sulfate + H2O <=> Adenylyl sulfate + Orthophosphate (R00508, EC 3.1.3.7). Catalysed by 3'(2'), 5'-bisphosphate nucleotidase: RLEG12_26645.
O-Succinyl-L-homoserine + Hydrogen sulfide <=> L-Homocysteine + Succinate (R01288, EC 2.5.1.48, 2.5.1.-). Catalysed by cystathionine gamma-synthase: RLEG12_08090; O-succinylhomoserine sulfhydrylase: RLEG12_12175.
3-Oxoadipate <=> 2-Maleylacetate. 3-Oxoadipate + NAD+ <=> 2-Maleylacetate + NADH + H+ (R02988, EC 1.3.1.32). Catalysed by maleylacetate reductase: RLEG12_02385.
3-Oxoadipate <=> 2-Maleylacetate. 3-Oxoadipate + NADP+ <=> 2-Maleylacetate + NADPH + H+ (R02989, EC 1.3.1.32). Catalysed by maleylacetate reductase: RLEG12_02385.
3-Oxoadipate <=> 3-Oxoadipyl-CoA. Succinyl-CoA + 3-Oxoadipate <=> Succinate + 3-Oxoadipyl-CoA (R02990, EC 2.8.3.6). Catalysed by 3-oxoadipate CoA-transferase, alpha subunit: RLEG12_03125; 3-oxoadipate CoA-transferase, beta subunit: RLEG12_03120.
Nitrogen <=> Ammonia. 16 ATP + Nitrogen + 8 Reduced ferredoxin + 8 H+ + 16 H2O <=> 16 Orthophosphate + 16 ADP + 8 Oxidized ferredoxin + 2 Ammonia + Hydrogen (R05185, EC 1.18.6.1). Catalysed by nitrogenase molybdenum-iron protein alpha chain: RLEG12_00330; nitrogenase iron protein NifH: nifH; nitrogenase molybdenum-iron protein beta chain: RLEG12_00345.
Thiosulfate <=> Sulfite. Thiosulfate + Cyanide ion <=> Sulfite + Thiocyanate (R01931, EC 2.8.1.1). Catalysed by thiosulfate/3-mercaptopyruvate sulfurtransferase: sseA (RLEG12_18335).
Parapyruvate <=> Pyruvate. Parapyruvate <=> 2 Pyruvate (R00008, EC 4.1.3.17). Catalysed by 4-hydroxy-4-methyl-2-oxoglutarate aldolase: RLEG12_05720.
Carbamoyl phosphate <=> Ammonia + CO2. ATP + Ammonia + HCO3- <=> ADP + Carbamoyl phosphate + H2O (R00150, EC 2.7.2.2). Catalysed by carbamate kinase: RLEG12_27095.
D-Glucose 1-phosphate <=> UDP-glucose. UTP + D-Glucose 1-phosphate <=> Diphosphate + UDP-glucose (R00289, EC 2.7.7.9). Catalysed by UTP--glucose-1-phosphate uridylyltransferase: RLEG12_27985.
UDP-glucose <=> UDP-glucuronate. UDP-glucose + H2O + 2 NAD+ <=> UDP-glucuronate + 2 NADH + 2 H+ (R00286, EC 1.1.1.22). Catalysed by UDPglucose 6-dehydrogenase: RLEG12_08430, RLEG12_26180.
4-Carboxy-4-hydroxy-2-oxoadipate <=> Pyruvate + Oxaloacetate. 4-Carboxy-4-hydroxy-2-oxoadipate <=> Oxaloacetate + Pyruvate (R00350, EC 4.1.3.17). Catalysed by 4-hydroxy-4-methyl-2-oxoglutarate aldolase: RLEG12_05720.
O-Phospho-L-serine <=> L-Serine. O-Phospho-L-serine + H2O <=> L-Serine + Orthophosphate (R00582, EC 3.1.3.3). Catalysed by phosphoserine phosphatase: RLEG12_23805.
Ethanol <=> Acetaldehyde. Ethanol + NADP+ <=> Acetaldehyde + NADPH + H+ (R00746, EC 1.1.1.2). Catalysed by alcohol dehydrogenase (NADP+): RLEG12_23625.
Ethanol <=> Acetaldehyde. Ethanol + NAD+ <=> Acetaldehyde + NADH + H+ (R00754, EC 1.1.1.1). Catalysed by alcohol dehydrogenase: RLEG12_15485, RLEG12_22070; S-(hydroxymethyl)glutathione dehydrogenase / alcohol dehydrogenase: RLEG12_10930, RLEG12_20685.
D-Fructose 1-phosphate <=> Glycerone phosphate. D-Fructose 1-phosphate <=> Glycerone phosphate + D-Glyceraldehyde (R02568, EC 4.1.2.13). Catalysed by fructose-bisphosphate aldolase, class I: RLEG12_27705; fructose-bisphosphate aldolase, class I: RLEG12_04670, RLEG12_12680.
alpha-D-Glucose <=> beta-D-Glucose (R01602, EC 5.1.3.3). Catalysed by aldose 1-epimerase: RLEG12_28685, RLEG12_30620.
beta-D-Glucose <=> D-Glucono-1,5-lactone. beta-D-Glucose + NAD+ <=> D-Glucono-1,5-lactone + NADH + H+ (R01520, EC 1.1.1.47). Catalysed by glucose 1-dehydrogenase: RLEG12_07950.
D-Glucono-1,5-lactone <=> D-Gluconic acid. D-Glucono-1,5-lactone + H2O <=> D-Gluconic acid (R01519, EC 3.1.1.17). Catalysed by gluconolactonase: RLEG12_02425, RLEG12_05485, RLEG12_28745.
beta-D-Glucose <=> D-Glucono-1,5-lactone. beta-D-Glucose + NADP+ <=> D-Glucono-1,5-lactone + NADPH + H+ (R01521, EC 1.1.1.47). Catalysed by glucose 1-dehydrogenase: RLEG12_07950.
beta-D-Glucose <=> beta-D-Glucose 6-phosphate. ATP + beta-D-Glucose <=> ADP + beta-D-Glucose 6-phosphate (R01600, EC 2.7.1.2). Catalysed by glucokinase: RLEG12_32195; glucokinase: RLEG12_04705.
alpha-D-Glucose <=> alpha-D-Glucose 6-phosphate. ATP + alpha-D-Glucose <=> ADP + alpha-D-Glucose 6-phosphate (R01786, EC 2.7.1.2). Catalysed by glucokinase: RLEG12_32195; glucokinase: RLEG12_04705.
D-Glucose 1-phosphate <=> alpha-D-Glucose 6-phosphate (R00959, EC 5.4.2.2). Catalysed by phosphoglucomutase: RLEG12_28175.
Butanoyl-CoA <=> Crotonoyl-CoA. Butanoyl-CoA + FAD <=> FADH2 + Crotonoyl-CoA (R01175, EC 1.3.8.1). Catalysed by butyryl-CoA dehydrogenase: RLEG12_05200.
myo-Inositol <=> 2,4,6/3,5-Pentahydroxycyclohexanone. myo-Inositol + NAD+ <=> 2,4,6/3,5-Pentahydroxycyclohexanone + NADH + H+ (R01183, EC 1.1.1.18). Catalysed by myo-inositol 2-dehydrogenase / D-chiro-inositol 1-dehydrogenase: RLEG12_25805.
2,4,6/3,5-Pentahydroxycyclohexanone <=> 3D-3,5/4-Trihydroxycyclohexane-1,2-dione. 2,4,6/3,5-Pentahydroxycyclohexanone <=> 3D-3,5/4-Trihydroxycyclohexane-1,2-dione + H2O (R02782, EC 4.2.1.44). Catalysed by inosose dehydratase: RLEG12_10440, RLEG12_16265.
3D-3,5/4-Trihydroxycyclohexane-1,2-dione <=> 5-Deoxy-D-glucuronate. 3D-3,5/4-Trihydroxycyclohexane-1,2-dione + H2O <=> 5-Deoxy-D-glucuronate (R08603, EC 3.7.1.22). Catalysed by 3D-(3,5/4)-trihydroxycyclohexane-1,2-dione acylhydrolase (decyclizing): RLEG12_16270.
5-Deoxy-D-glucuronate <=> 2-Deoxy-5-keto-D-gluconic acid (R08503, EC 5.3.1.30). Catalysed by 5-deoxy-glucuronate isomerase: RLEG12_05105, RLEG12_16260.
2-Deoxy-5-keto-D-gluconic acid <=> 2-Deoxy-5-keto-D-gluconic acid 6-phosphate. 2-Deoxy-5-keto-D-gluconic acid + ATP <=> 2-Deoxy-5-keto-D-gluconic acid 6-phosphate + ADP (R05661, EC 2.7.1.92). Catalysed by 5-dehydro-2-deoxygluconokinase: RLEG12_16275.
Benzoyl phosphate <=> Benzoate. Benzoyl phosphate + H2O <=> Benzoate + Orthophosphate (R01421, EC 3.6.1.7). Catalysed by acylphosphatase: RLEG12_21485.
D-Glucuronate <=> D-Fructuronate (R01482, EC 5.3.1.12). Catalysed by glucuronate isomerase: RLEG12_31755.
Pyridoxine <=> Pyridoxal. Pyridoxine + NADP+ <=> Pyridoxal + NADPH + H+ (R01708, EC 1.1.1.65). Catalysed by pyridoxine 4-dehydrogenase: RLEG12_05900, RLEG12_11815.
Pyridoxamine <=> Pyridoxal. Pyridoxamine + H2O + Oxygen <=> Pyridoxal + Ammonia + Hydrogen peroxide (R01710, EC 1.4.3.5). Catalysed by pyridoxamine 5'-phosphate oxidase: RLEG12_11770, RLEG12_14295.
Pyridoxine <=> Pyridoxal. Pyridoxine + Oxygen <=> Pyridoxal + Hydrogen peroxide (R01711, EC 1.4.3.5). Catalysed by pyridoxamine 5'-phosphate oxidase: RLEG12_11770, RLEG12_14295.
L-Homoserine <=> O-Phospho-L-homoserine. ATP + L-Homoserine <=> ADP + O-Phospho-L-homoserine (R01771, EC 2.7.1.39). Catalysed by homoserine kinase type II: RLEG12_09670, RLEG12_14385.
O-Phospho-L-homoserine <=> L-Threonine. O-Phospho-L-homoserine + H2O <=> L-Threonine + Orthophosphate (R01466, EC 4.2.3.1). Catalysed by threonine synthase: RLEG12_14505.
L-Threonine <=> Glycine. L-Threonine <=> Glycine + Acetaldehyde (R00751, EC 4.1.2.48). Catalysed by threonine aldolase: RLEG12_09750, RLEG12_28010.
L-Homoserine <=> L-Aspartate 4-semialdehyde. L-Homoserine + NAD+ <=> L-Aspartate 4-semialdehyde + NADH + H+ (R01773, EC 1.1.1.3). Catalysed by homoserine dehydrogenase: RLEG12_09690, RLEG12_19185.
L-Homoserine <=> L-Aspartate 4-semialdehyde. L-Homoserine + NADP+ <=> L-Aspartate 4-semialdehyde + NADPH + H+ (R01775, EC 1.1.1.3). Catalysed by homoserine dehydrogenase: RLEG12_09690, RLEG12_19185.
L-Homoserine <=> O-Succinyl-L-homoserine. Succinyl-CoA + L-Homoserine <=> CoA + O-Succinyl-L-homoserine (R01777, EC 2.3.1.46). Catalysed by homoserine O-succinyltransferase/O-acetyltransferase: RLEG12_30625.
L-Rhamnose <=> L-Rhamnulose (R02437, EC 5.3.1.14). Catalysed by L-rhamnose isomerase / sugar isomerase: RLEG12_02770.
2,4-Diketo-3-deoxy-L-fuconate <=> (S)-Lactate. 2,4-Diketo-3-deoxy-L-fuconate + H2O <=> (S)-Lactate + Pyruvate (R10691, EC 3.7.1.26). Catalysed by 2,4-didehydro-3-deoxy-L-rhamnonate hydrolase: RLEG12_31355.
D-Mannonate <=> D-Fructuronate. D-Mannonate + NAD+ <=> D-Fructuronate + NADH + H+ (R02454, EC 1.1.1.57). Catalysed by fructuronate reductase: RLEG12_31750.
Trimethylamine N-oxide <=> Dimethylamine. Trimethylamine N-oxide <=> Dimethylamine + Formaldehyde (R02512, EC 4.1.2.32). Catalysed by trimethylamine-oxide aldolase: RLEG12_02035.
epsilon-Caprolactone <=> 6-Hydroxyhexanoic acid. epsilon-Caprolactone + H2O <=> 6-Hydroxyhexanoic acid (R03751, EC 3.1.1.17). Catalysed by gluconolactonase: RLEG12_02425, RLEG12_05485, RLEG12_28745.
N-Succinyl-LL-2,6-diaminoheptanedioate <=> LL-2,6-Diaminoheptanedioate. N-Succinyl-LL-2,6-diaminoheptanedioate + H2O <=> Succinate + LL-2,6-Diaminoheptanedioate (R02734, EC 3.5.1.18). Catalysed by succinyl-diaminopimelate desuccinylase: RLEG12_11625.
LL-2,6-Diaminoheptanedioate <=> meso-2,6-Diaminoheptanedioate (R02735, EC 5.1.1.7). Catalysed by diaminopimelate epimerase: RLEG12_30255.
meso-2,6-Diaminoheptanedioate <=> L-Lysine. meso-2,6-Diaminoheptanedioate <=> L-Lysine + CO2 (R00451, EC 4.1.1.20). Catalysed by diaminopimelate decarboxylase: RLEG12_29270.
2-Carboxy-2,5-dihydro-5-oxofuran-2-acetate <=> 3-Carboxy-cis,cis-muconate (R03307, EC 5.5.1.2). Catalysed by 3-carboxy-cis,cis-muconate cycloisomerase: RLEG12_03500.
2-Carboxy-2,5-dihydro-5-oxofuran-2-acetate <=> 2-Oxo-2,3-dihydrofuran-5-acetate. 2-Carboxy-2,5-dihydro-5-oxofuran-2-acetate <=> 2-Oxo-2,3-dihydrofuran-5-acetate + CO2 (R03470, EC 4.1.1.44). Catalysed by 4-carboxymuconolactone decarboxylase: RLEG12_03485, RLEG12_08630.
D-Allose 6-phosphate <=> D-Allulose 6-phosphate (R09030, EC 5.3.1.6). Catalysed by ribose 5-phosphate isomerase B: RLEG12_32830.
(2E)-5-Methylhexa-2,4-dienoyl-CoA <=> 3-Hydroxy-5-methylhex-4-enoyl-CoA. (2E)-5-Methylhexa-2,4-dienoyl-CoA + H2O <=> 3-Hydroxy-5-methylhex-4-enoyl-CoA (R08093, EC 4.2.1.17). Catalysed by enoyl-CoA hydratase: RLEG12_33230; 3-hydroxyacyl-CoA dehydrogenase / enoyl-CoA hydratase / 3-hydroxybutyryl-CoA epimerase: RLEG12_12405.
3-Hydroxy-5-methylhex-4-enoyl-CoA <=> 5-Methyl-3-oxo-4-hexenoyl-CoA. 3-Hydroxy-5-methylhex-4-enoyl-CoA + NAD+ <=> 5-Methyl-3-oxo-4-hexenoyl-CoA + NADH + H+ (R08094, EC 1.1.1.35). Catalysed by 3-hydroxyacyl-CoA dehydrogenase / enoyl-CoA hydratase / 3-hydroxybutyryl-CoA epimerase: RLEG12_12405.
2-Chloromaleylacetate <=> 2-Maleylacetate. 2-Chloromaleylacetate + NADH <=> 2-Maleylacetate + NAD+ + Cl- (R05355, EC 1.3.1.32). Catalysed by maleylacetate reductase: RLEG12_02385.
O-Phospho-L-serine <=> 3-Phosphonooxypyruvate. O-Phospho-L-serine + 2-Oxoglutarate <=> 3-Phosphonooxypyruvate + L-Glutamate (R04173, EC 2.6.1.52). Catalysed by phosphoserine aminotransferase: RLEG12_27450.
2,3,4,5-Tetrahydrodipicolinate <=> (2S,4S)-4-Hydroxy-2,3,4,5-tetrahydrodipicolinate. 2,3,4,5-Tetrahydrodipicolinate + NAD+ + H2O <=> (2S,4S)-4-Hydroxy-2,3,4,5-tetrahydrodipicolinate + NADH + H+ (R04198, EC 1.17.1.8). Catalysed by 4-hydroxy-tetrahydrodipicolinate reductase: RLEG12_22765, RLEG12_32185.
2,3,4,5-Tetrahydrodipicolinate <=> (2S,4S)-4-Hydroxy-2,3,4,5-tetrahydrodipicolinate. 2,3,4,5-Tetrahydrodipicolinate + NADP+ + H2O <=> (2S,4S)-4-Hydroxy-2,3,4,5-tetrahydrodipicolinate + NADPH + H+ (R04199, EC 1.17.1.8). Catalysed by 4-hydroxy-tetrahydrodipicolinate reductase: RLEG12_22765, RLEG12_32185.
2-Bromomaleylacetate <=> 2-Maleylacetate. 2-Bromomaleylacetate + NADH + H+ <=> 2-Maleylacetate + NAD+ + Bromide (R07781, EC 1.3.1.32). Catalysed by maleylacetate reductase: RLEG12_02385.
2,3,4,5-Tetrahydrodipicolinate <=> N-Succinyl-2-L-amino-6-oxoheptanedioate. Succinyl-CoA + 2,3,4,5-Tetrahydrodipicolinate + H2O <=> CoA + N-Succinyl-2-L-amino-6-oxoheptanedioate (R04365, EC 2.3.1.117). Catalysed by 2,3,4,5-tetrahydropyridine-2,6-dicarboxylate N-succinyltransferase: RLEG12_11630.
N-Succinyl-LL-2,6-diaminoheptanedioate <=> N-Succinyl-2-L-amino-6-oxoheptanedioate. N-Succinyl-LL-2,6-diaminoheptanedioate + 2-Oxoglutarate <=> N-Succinyl-2-L-amino-6-oxoheptanedioate + L-Glutamate (R04475, EC 2.6.1.17). Catalysed by acetylornithine/N-succinyldiaminopimelate aminotransferase: RLEG12_12155.
3-Sulfocatechol <=> 2-Hydroxymuconate. 3-Sulfocatechol + Oxygen + H2O <=> 2-Hydroxymuconate + Sulfite (R07795, EC 1.13.11.2). Catalysed by catechol 2,3-dioxygenase: RLEG12_15665.
Chloroacetaldehyde <=> Chloroacetic acid. Chloroacetaldehyde + NAD+ + H2O <=> Chloroacetic acid + NADH + H+ (R05286, EC 1.2.1.3). Catalysed by aldehyde dehydrogenase (NAD+): RLEG12_05255, RLEG12_08565, RLEG12_09640, RLEG12_09805.
Chloroacetic acid <=> Glycolate. Chloroacetic acid + H2O <=> Glycolate + Hydrochloric acid (R05287, EC 3.8.1.2, 3.8.1.3). Catalysed by 2-haloacid dehalogenase: RLEG12_05245, RLEG12_09800, RLEG12_09820; haloacetate dehalogenase: RLEG12_04005.
trans-3-Chloro-2-propene-1-ol <=> trans-3-Chloroallyl aldehyde. trans-3-Chloro-2-propene-1-ol + NAD+ <=> trans-3-Chloroallyl aldehyde + NADH + H+ (R05233, EC 1.1.1.1). Catalysed by alcohol dehydrogenase: RLEG12_15485, RLEG12_22070; S-(hydroxymethyl)glutathione dehydrogenase / alcohol dehydrogenase: RLEG12_10930, RLEG12_20685.
trans-3-Chloroallyl aldehyde <=> trans-3-Chloroacrylic acid. trans-3-Chloroallyl aldehyde + H2O <=> trans-3-Chloroacrylic acid + 2 H+ (R05237, EC 1.2.1.3). Catalysed by aldehyde dehydrogenase (NAD+): RLEG12_05255, RLEG12_08565, RLEG12_09640, RLEG12_09805.
cis-3-Chloro-2-propene-1-ol <=> cis-3-Chloroallyl aldehyde. cis-3-Chloro-2-propene-1-ol + NAD+ <=> cis-3-Chloroallyl aldehyde + NADH + H+ (R05234, EC 1.1.1.1). Catalysed by alcohol dehydrogenase: RLEG12_15485, RLEG12_22070; S-(hydroxymethyl)glutathione dehydrogenase / alcohol dehydrogenase: RLEG12_10930, RLEG12_20685.
cis-3-Chloroallyl aldehyde <=> cis-3-Chloroacrylic acid. cis-3-Chloroallyl aldehyde + H2O <=> cis-3-Chloroacrylic acid + 2 H+ (R05238, EC 1.2.1.3). Catalysed by aldehyde dehydrogenase (NAD+): RLEG12_05255, RLEG12_08565, RLEG12_09640, RLEG12_09805.
3-Vinylcatechol <=> 2-Hydroxy-6-oxoocta-2,4,7-trienoate. 3-Vinylcatechol + Oxygen <=> 2-Hydroxy-6-oxoocta-2,4,7-trienoate (R05404, EC 1.13.11.2). Catalysed by catechol 2,3-dioxygenase: RLEG12_15665.
3-(3-Hydroxyphenyl)propanoic acid <=> 3-(2,3-Dihydroxyphenyl)propanoate. 3-(3-Hydroxyphenyl)propanoic acid + Oxygen + NADH + H+ <=> 3-(2,3-Dihydroxyphenyl)propanoate + H2O + NAD+ (R06786, EC 1.14.13.127). Catalysed by 3-(3-hydroxy-phenyl)propionate hydroxylase: RLEG12_08535.
Phenylpropanoate <=> cis-3-(Carboxy-ethyl)-3,5-cyclo-hexadiene-1,2-diol. Phenylpropanoate + Oxygen + NADH + H+ <=> cis-3-(Carboxy-ethyl)-3,5-cyclo-hexadiene-1,2-diol + NAD+ (R06782, EC 1.14.12.19). Catalysed by 3-phenylpropionate/trans-cinnamate dioxygenase ferredoxin reductase component: RLEG12_01515, RLEG12_16290, RLEG12_23020; 3-phenylpropionate/trans-cinnamate dioxygenase ferredoxin component: RLEG12_01510, RLEG12_23015.
4-Chlorocatechol <=> 3-Chloro-cis,cis-muconate. 4-Chlorocatechol + Oxygen <=> 3-Chloro-cis,cis-muconate (R04258, EC 1.13.11.1). Catalysed by catechol 1,2-dioxygenase: RLEG12_21085.
4-Chlorocatechol <=> 5-Chloro-2-hydroxymuconic semialdehyde. 4-Chlorocatechol + Oxygen <=> 5-Chloro-2-hydroxymuconic semialdehyde (R05406, EC 1.13.11.2). Catalysed by catechol 2,3-dioxygenase: RLEG12_15665.
Lactoyl-CoA <=> (S)-Lactate. Lactoyl-CoA + Acetate <=> (S)-Lactate + Acetyl-CoA (R05508, EC 2.8.3.1). Catalysed by propionate CoA-transferase: RLEG12_04385, RLEG12_17995.
Hydroxyatrazine <=> N-Isopropylammelide. Hydroxyatrazine + H2O <=> N-Isopropylammelide + Ethylamine (R05559, EC 3.5.4.43). Catalysed by hydroxydechloroatrazine ethylaminohydrolase: RLEG12_05310.
Urea-1-carboxylate <=> CO2. Urea-1-carboxylate + H2O <=> 2 CO2 + 2 Ammonia (R00005, EC 3.5.1.54). Catalysed by allophanate hydrolase: RLEG12_10035.
Biuret <=> Urea-1-carboxylate. Biuret + H2O <=> Urea-1-carboxylate + Ammonia (R05563, EC 3.5.1.84). Catalysed by biuret amidohydrolase: RLEG12_09950.
2-Chloro-4-hydroxy-6-amino-1,3,5-triazine <=> Ammelide. 2-Chloro-4-hydroxy-6-amino-1,3,5-triazine + H2O <=> Ammelide + Hydrochloric acid (R06966, EC 3.5.4.43). Catalysed by hydroxydechloroatrazine ethylaminohydrolase: RLEG12_05310.
D-Mannonate <=> 2-Dehydro-3-deoxy-D-gluconate. D-Mannonate <=> 2-Dehydro-3-deoxy-D-gluconate + H2O (R05606, EC 4.2.1.8). Catalysed by mannonate dehydratase: RLEG12_06930, RLEG12_19775.
Trimethylamine N-oxide <=> Trimethylamine. Trimethylamine + NADPH + H+ + Oxygen <=> Trimethylamine N-oxide + NADP+ + H2O (R05623, EC 1.14.13.148). Catalysed by trimethylamine monooxygenase: RLEG12_01995.
Ferulate <=> Feruloyl-CoA. Ferulate + CoA + ATP <=> Feruloyl-CoA + Products of ATP breakdown (R05744, EC 6.2.1.34). Catalysed by trans-feruloyl-CoA synthase: RLEG12_10845.
2,5-Dichloro-4-oxohex-2-enedioate <=> 2-Chloro-3-oxoadipate. 2,5-Dichloro-4-oxohex-2-enedioate + 2 NADH + 2 H+ <=> 2-Chloro-3-oxoadipate + Hydrochloric acid + 2 NAD+ (R06848, EC 1.3.1.32). Catalysed by maleylacetate reductase: RLEG12_02385.
1-Hydroxymethylnaphthalene <=> 1-Naphthaldehyde. 1-Hydroxymethylnaphthalene + NAD+ <=> 1-Naphthaldehyde + NADH + H+ (R06917, EC 1.1.1.1). Catalysed by alcohol dehydrogenase: RLEG12_15485, RLEG12_22070; S-(hydroxymethyl)glutathione dehydrogenase / alcohol dehydrogenase: RLEG12_10930, RLEG12_20685.
(2-Naphthyl)methanol <=> 2-Naphthaldehyde. (2-Naphthyl)methanol + NAD+ <=> 2-Naphthaldehyde + NADH + H+ (R06927, EC 1.1.1.1). Catalysed by alcohol dehydrogenase: RLEG12_15485, RLEG12_22070; S-(hydroxymethyl)glutathione dehydrogenase / alcohol dehydrogenase: RLEG12_10930, RLEG12_20685.
Phenylacetonitrile <=> 2-Phenylacetamide. Phenylacetonitrile + H2O <=> 2-Phenylacetamide (R07854, EC 4.2.1.84). Catalysed by nitrile hydratase subunit alpha: RLEG12_23755; nitrile hydratase subunit beta: RLEG12_23750.
2-Phenylacetamide <=> Phenylacetic acid. 2-Phenylacetamide + H2O <=> Phenylacetic acid + Ammonia (R02540, EC 3.5.1.4). Catalysed by amidase: RLEG12_06365, RLEG12_06490.
Bromoxynil <=> 3,5-Dibromo-4-hydroxybenzamide. Bromoxynil + H2O <=> 3,5-Dibromo-4-hydroxybenzamide (R07780, EC 4.2.1.84). Catalysed by nitrile hydratase subunit alpha: RLEG12_23755; nitrile hydratase subunit beta: RLEG12_23750.
Benzonitrile <=> Benzamide. Benzonitrile + H2O <=> Benzamide (R05596, EC 4.2.1.84). Catalysed by nitrile hydratase subunit alpha: RLEG12_23755; nitrile hydratase subunit beta: RLEG12_23750.
Benzamide <=> Benzoate. Benzamide + H2O <=> Benzoate + Ammonia (R05590, EC 3.5.1.4). Catalysed by amidase: RLEG12_06365, RLEG12_06490.
Trinitrotoluene <=> 4-Hydroxylamino-2,6-dinitrotoluene. Trinitrotoluene + 2 NADPH + 2 H+ <=> 4-Hydroxylamino-2,6-dinitrotoluene + 2 NADP+ + H2O (R08014, EC 1.-.-.-). Catalysed by N-ethylmaleimide reductase: RLEG12_24840.
Trinitrotoluene <=> 4-Hydroxylamino-2,6-dinitrotoluene. Trinitrotoluene + 2 NADH + 2 H+ <=> 4-Hydroxylamino-2,6-dinitrotoluene + 2 NAD+ + H2O (R08017, EC 1.-.-.-). Catalysed by N-ethylmaleimide reductase: RLEG12_24840.
Trinitrotoluene <=> 2-Hydroxylamino-4,6-dinitrotoluene. Trinitrotoluene + 2 NADH + 2 H+ <=> 2-Hydroxylamino-4,6-dinitrotoluene + 2 NAD+ + H2O (R08042, EC 1.-.-.-). Catalysed by N-ethylmaleimide reductase: RLEG12_24840.
3-Fluorocatechol <=> 2-Fluoro-cis,cis-muconate. 3-Fluorocatechol + Oxygen <=> 2-Fluoro-cis,cis-muconate (R08114, EC 1.13.11.1). Catalysed by catechol 1,2-dioxygenase: RLEG12_21085.
4-Fluorocatechol <=> 3-Fluoro-cis,cis-muconate. 4-Fluorocatechol + Oxygen <=> 3-Fluoro-cis,cis-muconate (R08115, EC 1.13.11.1). Catalysed by catechol 1,2-dioxygenase: RLEG12_21085.
L-Fucose <=> L-Fucono-1,5-lactone. L-Fucose + NAD+ <=> L-Fucono-1,5-lactone + NADH + H+ (R08926, EC 1.1.1.122). Catalysed by D-threo-aldose 1-dehydrogenase: RLEG12_12045.
L-Fuconate <=> 2-Dehydro-3-deoxy-L-fuconate. L-Fuconate <=> 2-Dehydro-3-deoxy-L-fuconate + H2O (R03688, EC 4.2.1.68). Catalysed by L-fuconate dehydratase: RLEG12_01590.
2-Dehydro-3-deoxy-L-fuconate <=> 2,4-Diketo-3-deoxy-L-fuconate. 2-Dehydro-3-deoxy-L-fuconate + NAD+ <=> 2,4-Diketo-3-deoxy-L-fuconate + NADH + H+ (R10690, EC 1.1.1.434). Catalysed by 2-dehydro-3-deoxy-L-fuconate 4-dehydrogenase: RLEG12_01585.
Tetrachlorocatechol <=> Tetrachloro-cis,cis-muconate. Tetrachlorocatechol + Oxygen <=> Tetrachloro-cis,cis-muconate (R09134, EC 1.13.11.1). Catalysed by catechol 1,2-dioxygenase: RLEG12_21085.
2,3,5-Trichloromaleylacetate <=> 2,4-Dichloro-3-oxoadipate. 2,3,5-Trichloromaleylacetate + 2 NADH + 2 H+ <=> 2,4-Dichloro-3-oxoadipate + 2 NAD+ + Hydrochloric acid (R09137, EC 1.3.1.32). Catalysed by maleylacetate reductase: RLEG12_02385.
2,3,5-Trichloromaleylacetate <=> 2,4-Dichloro-3-oxoadipate. 2,3,5-Trichloromaleylacetate + 2 NADPH + 2 H+ <=> 2,4-Dichloro-3-oxoadipate + 2 NADP+ + Hydrochloric acid (R09138, EC 1.3.1.32). Catalysed by maleylacetate reductase: RLEG12_02385.
2-Chloro-5-methylmaleylacetate <=> 5-Methylmaleylacetate. 2-Chloro-5-methylmaleylacetate + NADH + H+ <=> 5-Methylmaleylacetate + NAD+ + Hydrochloric acid (R09223, EC 1.3.1.32). Catalysed by maleylacetate reductase: RLEG12_02385.
5-Methylmaleylacetate <=> 2-Methyl-3-oxoadipate. 5-Methylmaleylacetate + NADH + H+ <=> 2-Methyl-3-oxoadipate + NAD+ (R09224, EC 1.3.1.32). Catalysed by maleylacetate reductase: RLEG12_02385.
1D-chiro-Inositol <=> 1-Keto-D-chiro-inositol. 1D-chiro-Inositol + NAD+ <=> 1-Keto-D-chiro-inositol + NADH + H+ (R09951, EC 1.1.1.369). Catalysed by myo-inositol 2-dehydrogenase / D-chiro-inositol 1-dehydrogenase: RLEG12_25805.
1-Keto-D-chiro-inositol <=> 2,4,6/3,5-Pentahydroxycyclohexanone (R09952, EC 5.3.99.11). Catalysed by 2-keto-myo-inositol isomerase: RLEG12_01495.
Methanesulfonic acid <=> Sulfite. Methanesulfonic acid + Reduced FMN + Oxygen <=> FMN + Sulfite + H2O + Formaldehyde (R10206, EC 1.14.14.34, 1.14.14.5). Catalysed by FMN reductase: RLEG12_00160, RLEG12_04870, RLEG12_06860; alkanesulfonate monooxygenase: RLEG12_05560, RLEG12_21840.
2,6-Dihydroxybenzoate <=> Resorcinol. 2,6-Dihydroxybenzoate <=> Resorcinol + CO2 (R11353, EC 4.1.1.103). Catalysed by gamma-resorcylate decarboxylase: RLEG12_02380.
Resorcinol <=> Benzene-1,2,4-triol. Resorcinol + FADH2 + Oxygen <=> Benzene-1,2,4-triol + FAD + H2O (R11348, EC 1.14.14.27). Catalysed by resorcinol 4-hydroxylase (FADH2): RLEG12_02375; resorcinol 4-hydroxylase (FADH2) reductase component: RLEG12_02370.
Guanidine <=> Carboxyguanidine. ATP + Guanidine + HCO3- <=> ADP + Orthophosphate + Carboxyguanidine (R13626, EC 6.3.4.26). Catalysed by urea/guanidine carboxylase: RLEG12_10040.
Carboxyguanidine <=> Urea-1-carboxylate. Carboxyguanidine + H2O <=> Urea-1-carboxylate + Ammonia (R13628, EC 3.5.1.140). Catalysed by carboxyguanidine deiminase: RLEG12_10050; carboxyguanidine deiminase: RLEG12_10045.
Triuret <=> 1-Carboxybiuret. Triuret + H2O <=> 1-Carboxybiuret + Ammonia (R13636, EC 3.5.2.-). Catalysed by triuret hydrolase: RLEG12_09940.

[Other genes on the map]
RLEG12_02100: 5-keto-4-deoxyuronate isomerase [K01815; EC 5.3.1.17]
RLEG12_07415: fucose binding protein [K02431; EC 5.1.3.29]
RLEG12_11880: transporter [K02431; EC 5.1.3.29]
RLEG12_12040: fucose binding protein [K02431; EC 5.1.3.29]
RLEG12_14605: fucose dissimilation pathway protein FucU [K02431; EC 5.1.3.29]
RLEG12_21290: 2Fe-2S ferredoxin [K04755]
RLEG12_00165: alkanesulfonate monooxygenase [K17228; EC 1.14.14.35]
RLEG12_10850: crotonase [K18383; EC 4.1.2.61]
RLEG12_02865: cupin [K26933; EC 4.2.99.25]

[Modules complete in this genome]
Pentose phosphate pathway (Pentose phosphate cycle) (M00004)
Pentose phosphate pathway, oxidative phase, glucose-6P => ribulose-5P (M00006)
Pentose phosphate pathway, non-oxidative phase, fructose-6P => ribose-5P (M00007)
Entner-Doudoroff pathway, glucose-6P => glyceraldehyde-3P + pyruvate (M00008)
Assimilatory nitrate reduction, nitrate => ammonia (M00531)
CAM (Crassulacean acid metabolism), light (M00169)
Nitrogen fixation, nitrogen => ammonia (M00175)
Ectoine degradation, ectoine => aspartate (M00919)

[Related pathways]
Glycolysis / Gluconeogenesis; Citrate cycle (TCA cycle); Pentose phosphate pathway; Pentose and glucuronate interconversions; Fructose and mannose metabolism; Ascorbate and aldarate metabolism; Purine metabolism; Glycine, serine and threonine metabolism; Lysine biosynthesis; Lysine degradation; Tyrosine metabolism; Phenylalanine metabolism; Chlorocyclohexane and chlorobenzene degradation; Benzoate degradation; Fluorobenzoate degradation; Phosphonate and phosphinate metabolism; Inositol phosphate metabolism; Pyruvate metabolism; Xylene degradation; Toluene degradation; Chloroalkane and chloroalkene degradation; Naphthalene degradation; Aminobenzoate degradation; Glyoxylate and dicarboxylate metabolism; Nitrotoluene degradation; Styrene degradation; Methane metabolism; Carbon fixation by Calvin cycle; Other carbon fixation pathways; Vitamin B6 metabolism; Nicotinate and nicotinamide metabolism; Atrazine degradation; Pinene, camphor and geraniol degradation; Nitrogen metabolism; Sulfur metabolism; Caprolactam degradation
